A KEGG organism pathway
Organism: Hydrogenophaga sp. ANAO-22 (Prokaryotes > Bacteria > Betaproteobacteria > Hydrogenophaga)
Projected from a reference pathway through KEGG orthologs, so not all of it need apply to this organism.

[Reaction sequence 1 (genes listed for only part of it)]
Step 1: L-Lysine => 5-Aminopentanamide. L-Lysine + Oxygen <=> 5-Aminopentanamide + CO2 + H2O (R00449, EC 1.13.12.2). Catalysed by lysine 2-monooxygenase: ABSY19_11570.
Step 2: 5-Aminopentanamide => 5-Aminopentanoate. 5-Aminopentanamide + H2O <=> 5-Aminopentanoate + Ammonia (R02273, EC 3.5.1.30). Catalysed by 5-aminopentanamidase: ABSY19_11575.
Step 3: 5-Aminopentanoate <=> 5-Oxopentanoate. Reaction R02274. No gene is listed for this step.
Step 4: 5-Oxopentanoate <=> Glutarate. 5-Oxopentanoate + NAD+ + H2O <=> Glutarate + NADH + H+ (R02401, EC 1.2.1.20). Catalysed by succinate-semialdehyde dehydrogenase / glutarate-semialdehyde dehydrogenase: ABSY19_02965, ABSY19_05155, ABSY19_07885, ABSY19_09980, ABSY19_13290, ABSY19_16255, ABSY19_21595, ABSY19_22965.
Step 5: Glutarate + 2-Oxoglutarate => (S)-2-Hydroxyglutarate + Succinate. Reaction R12216. No gene is listed for this step.
Step 6: (S)-2-Hydroxyglutarate => 2-Oxoglutarate. Reaction R12217. No gene is listed for this step.
Step 7: From the product of step 4: Glutarate => Glutaryl-CoA. Glutarate + Succinyl-CoA <=> Glutaryl-CoA + Succinate (R13035, EC 2.8.3.-). Catalysed by glutaryl-CoA transferase: ABSY19_12505.
Step 8: Glutaryl-CoA => Crotonoyl-CoA. Glutaryl-CoA + Electron-transferring flavoprotein <=> Crotonoyl-CoA + Reduced electron-transferring flavoprotein + CO2 (R02488, EC 1.3.8.6). Catalysed by glutaryl-CoA dehydrogenase: ABSY19_05370.
Step 9: Crotonoyl-CoA => (S)-3-Hydroxybutanoyl-CoA. (S)-3-Hydroxybutanoyl-CoA <=> Crotonoyl-CoA + H2O (R03026, EC 4.2.1.17). Catalysed by enoyl-CoA hydratase: ABSY19_00445, ABSY19_12195, ABSY19_17970, ABSY19_18980; 3-hydroxyacyl-CoA dehydrogenase / enoyl-CoA hydratase / 3-hydroxybutyryl-CoA epimerase: ABSY19_00250, ABSY19_01235, ABSY19_20875.
Step 10: (S)-3-Hydroxybutanoyl-CoA <=> Acetoacetyl-CoA. (S)-3-Hydroxybutanoyl-CoA + NAD+ <=> Acetoacetyl-CoA + NADH + H+ (R01975, EC 1.1.1.35). Catalysed by 3-hydroxyacyl-CoA dehydrogenase / enoyl-CoA hydratase / 3-hydroxybutyryl-CoA epimerase: ABSY19_00250, ABSY19_01235, ABSY19_20875.
Step 11: Acetoacetyl-CoA => Acetyl-CoA. 2 Acetyl-CoA <=> CoA + Acetoacetyl-CoA (R00238, EC 2.3.1.9). Catalysed by acetyl-CoA C-acetyltransferase: ABSY19_00255, ABSY19_00455, ABSY19_01085, ABSY19_01230, ABSY19_10870, ABSY19_20880, bktB (ABSY19_22960), ABSY19_24500, ABSY19_24660.

[Further reactions]
  D-Lysine <=> 6-Amino-2-oxohexanoate (R13034). Catalysed by D-lysine oxidase: ABSY19_06500.
  Delta1-Piperideine-2-carboxylate => L-Pipecolate. L-Pipecolate + NADP+ <=> Delta1-Piperideine-2-carboxylate + NADPH + H+ (R02203, EC 1.5.1.1). Catalysed by 1-piperideine-2-carboxylate/1-pyrroline-2-carboxylate reductase [NAD(P)H]: ABSY19_23685.
  [Dihydrolipoyllysine-residue succinyltransferase] S-glutaryldihydrolipoyllysine => Glutaryl-CoA. Glutaryl-CoA + Enzyme N6-(dihydrolipoyl)lysine <=> CoA + [Dihydrolipoyllysine-residue succinyltransferase] S-glutaryldihydrolipoyllysine (R02571, EC 2.3.1.61). Catalysed by 2-oxoglutarate dehydrogenase E2 component (dihydrolipoamide succinyltransferase): odhB (ABSY19_01515).
  Enzyme N6-(dihydrolipoyl)lysine => Enzyme N6-(lipoyl)lysine. Enzyme N6-(dihydrolipoyl)lysine + NAD+ <=> Enzyme N6-(lipoyl)lysine + NADH + H+ (R07618, EC 1.8.1.4). Catalysed by dihydrolipoyl dehydrogenase: lpdA (ABSY19_01510), lpdA (ABSY19_01570).
  5-Aminopentanal => 5-Aminopentanoate. 5-Aminopentanal + NAD+ + H2O <=> 5-Aminopentanoate + NADH + H+ (R12215, EC 1.2.1.19). Catalysed by aminobutyraldehyde dehydrogenase: ABSY19_06410.
  D-Lysine <=> 6-Amino-2-oxohexanoate. D-Lysine + 2-Oxo acid <=> 6-Amino-2-oxohexanoate + D-Amino acid (R02851, EC 2.6.1.21). Catalysed by D-alanine transaminase: ABSY19_12450.
  Delta1-Piperideine-2-carboxylate => L-Pipecolate. L-Pipecolate + NAD+ <=> Delta1-Piperideine-2-carboxylate + NADH + H+ (R02201, EC 1.5.1.1). Catalysed by 1-piperideine-2-carboxylate/1-pyrroline-2-carboxylate reductase [NAD(P)H]: ABSY19_23685.

This pathway is Lysine degradation - Hydrogenophaga sp. ANAO-22.
KEGG pathway hyda00310
Class: Metabolism > Amino acid metabolism
